EMBL GEMs Enterococcus faecalis V583: Murein Recycling
Organism: Enterococcus faecalis V583
3 reactions and 1 gene.
The model file names no subsystems; reactions are grouped by the subsystem or pathway that their identifiers have in BiGG, VMH, KEGG or MetaCyc, so a group may be only a fragment of its pathway.

- D-Alanyl-D-alanine + H2O => 2 D-Alanine in the cytosol. D-alanine-D-alanine dipeptidase (EC 3.4.13.22), encoded by NP_815950.1.
- Two linked disacharide tetrapeptide murein units (uncrosslinked, middle of chain) => 2 N-Acetyl-D-glucosamine(anhydrous)N-Acetylmuramyl-tetrapeptide in the periplasm. Murein lytic transglycosylase (murein4p4p) (periplasm), no gene assigned.
- N-Acetyl-D-glucosamine(anhydrous)N-Acetylmuramyl-tetrapeptide + H2O => L-alanine-D-glutamate-meso-2,6-diaminoheptanedioate-D-alanine + N-Acetyl-D-glucosamine(anhydrous)N-Acetylmuramic acid in the periplasm. N-Acetyl-D-glucosamine(anhydrous)N-Acetylmuramyl-tetrapeptide amidase (periplasm), no gene assigned.